Glycine, serine and threonine metabolism in Coprobacillus cateniformis (metagenomic species pangenome msp_0132)
Subsystem of Gut microbiome atlas model msp_0132, a genome-scale metabolic model of Coprobacillus cateniformis (metagenomic species pangenome msp_0132). It holds 18 reactions.
The model file names no subsystems; reactions are grouped by the subsystem or pathway that their identifiers have in BiGG, VMH, KEGG or MetaCyc, so a group may be only a fragment of its pathway.

- ATP + L-Aspartate + H+ ⇌ ADP + 4-Phospho-L-aspartate in the cytosol. ATP:L-aspartate 4-phosphotransferase (EC 2.7.2.4), no gene assigned.
- NADP + Phosphate + L-Aspartate4-semialdehyde ⇌ NADPH + 4-Phospho-L-aspartate in the cytosol. L-Aspartate-4-semialdehyde:NADP+ oxidoreductase (phosphorylating) (EC 1.2.1.11), no gene assigned.
- H2O + O2 + Sarcosine → H2O2 + Glycine + Formaldehyde in the cytosol. Sarcosine:oxygen oxidoreductase (demethylating) (EC 1.5.3.1), no gene assigned.
- Glycine + Acetaldehyde → L-Threonine in the cytosol. L-Threonine acetaldehyde-lyase (EC 4.1.2.5), no gene assigned.
- L-Threonine → NH3 + 2-Oxobutyrate in the cytosol. L-threonine ammonia-lyase (EC 4.3.1.19), no gene assigned.
- H2O + Cystathionine ⇌ NH3 + L-Cysteine + 2-Oxobutyrate in the cytosol. L-Cystathionine Lysteine-lyase (deaminating) (EC 4.4.1.1), no gene assigned.
- H2O + Glycine + 5-10-Methylenetetrahydrofolate ⇌ L-Serine + Tetrahydrofolate in the cytosol. 5,10-Methylenetetrahydrofolate:glycine hydroxymethyltransferase (EC 2.1.2.1), no gene assigned.
- L-Serine → NH3 + Pyruvate in the cytosol. L-serine ammonia-lyase (EC 4.2.1.13, 4.3.1.15, 4.3.1.17, 4.3.1.19), no gene assigned.
- L-Serine + Indoleglycerol phosphate → H2O + L-Tryptophan + Glyceraldehyde3-phosphate in the cytosol. L-Serine hydro-lyase (adding indoleglycerol-phosphate) (EC 4.2.1.20), no gene assigned.
- L-Serine + CDP-diacylglycerol → CMP + H+ + ps_BS in the cytosol. CDPdiacylglycerol:L-serine 3-O-phosphatidyltransferase (EC 2.7.8.8), no gene assigned.
- NADH + H+ + L-Aspartate4-semialdehyde → NAD + L-Homoserine in the cytosol. L-Homoserine:NAD+ oxidoreductase (EC 1.1.1.3), no gene assigned.
- ATP + L-Homoserine → ADP + O-Phospho-L-homoserine in the cytosol. ATP:L-homoserine O-phosphotransferase (EC 2.7.1.39), no gene assigned.
- H2O + O-Phospho-L-homoserine → Phosphate + H+ + L-Threonine in the cytosol. O-Phospho-L-homoserine phospho-lyase (adding water) (EC 4.2.3.1, 4.2.99.2), no gene assigned.
- NADPH + H+ + L-Aspartate4-semialdehyde → NADP + L-Homoserine in the cytosol. L-Homoserine:NADP+ oxidoreductase (EC 1.1.1.3), no gene assigned.
- 2-Oxoglutarate + phosphoserine ⇌ L-Glutamate + 3-Phosphonooxypyruvate in the cytosol. 3-Phosphoserine:2-oxoglutarate aminotransferase (EC 2.6.1.52), no gene assigned.
- NADH + H+ + 3-Phosphonooxypyruvate → NAD + 3-Phosphoglycerate in the cytosol. 3-Phospho-D-glycerate:NAD+ 2-oxidoreductase (EC 1.1.1.95), no gene assigned.
- L-Allothreonine → Glycine + Acetaldehyde in the cytosol. L-Allothreonine acetaldehyde-lyase (EC 4.1.2.5), no gene assigned.
- H+ + L-2,4-Diaminobutyrate → CO2 + 1,3-Propanediamine in the cytosol. L-2,4-diaminobutanoate carboxy-lyase (EC 4.1.1.86), no gene assigned.